# Methane metabolism - Rhodoferax sp. GW822-FHT02A01
KEGG pathway rhog00680
Organism: Rhodoferax sp. GW822-FHT02A01 (Prokaryotes > Bacteria > Betaproteobacteria > Rhodoferax)
The steps and any description are KEGG's general ones. This genome's genes are matched to them by orthology.
Only part of this genome's gene assignments is listed here.
Class: Metabolism > Energy metabolism

Methane is metabolized principally by methanotrophs and methanogens in the global carbon cycle. Methanotrophs consume methane as the only source of carbon, while methanogens produce methane as a metabolic byproduct. Methylotrophs, which are microorganisms that can obtain energy for growth by oxidizing one-carbon compounds, such as methanol and methane, are situated between methanotrophs and methanogens. Methanogens can obtain energy for growth by converting a limited number of substrates to methane under anaerobic conditions. Three types of methanogenic pathways are known: CO2 to methane, methanol to methane, and acetate to methane. Methanogens use 2-mercaptoethanesulfonate (CoM; coenzyme M) as the terminal methyl carrier in methanogenesis and have four enzymes for CoM biosynthesis. Coenzyme B-Coenzyme M heterodisulfide reductase (Hdr), requiring for the final reaction steps of methanogenic pathway, is divided into two types: cytoplasmic HdrABC in most methanogens and membrane-bound HdrED in Methanosarcina species. In methanotrophs and methyltrophs methane is oxidized to form formaldehyde, which is at the diverging point for further oxidation to CO2 for energy source and assimilation for biosynthesis. There are three pathways that convert formaldehyde to C2 or C3 compounds: serine pathway, ribulose monophosphate pathway, and xylulose monophosphate pathway. The first two pathways are found in prokaryotes and the third is found in yeast. As a special case of methylotrophs, various amines can be used as carbon sources in trimethylamine metabolism.

Reactions
2-Phospho-D-glycerate <=> 3-Phospho-D-glycerate (R01518, EC 5.4.2.11). Catalysed by 2,3-bisphosphoglycerate-dependent phosphoglycerate mutase: gpmA (AAGF34_00395).
